One subsystem of Path2Models BMID000000140629, a genome-scale metabolic model of Nitrosomonas sp. (strain Is79A3): 15 reactions and 35 genes.
The model assigns no subsystems; reactions are grouped by the KEGG pathway of their KEGG reaction, so a group may be only a fragment of its pathway. Arrows are two-way because the pipeline did not curate directions.

1. L-Glutamate:ammonia ligase (ADP-forming), EC 6.3.1.2
   H(+) + L-glutamine zwitterion + ADP + phosphate <-> NH4(+) + ATP + L-glutamate  (intracellular)
   Genes: Nit79A3_2365 or MetaCyc_GH7H_2399_MONOMER
   KEGG R00253

2. L-Glutamate:NADP+ oxidoreductase (deaminating), EC 1.4.1.13, 1.4.1.2, 1.4.1.3, 1.4.1.4
   H2O + NADP(+) + L-glutamate <-> H(+) + NH4(+) + 2-oxoglutarate + NADPH  (intracellular)
   Genes: Nit79A3_3317 or Nit79A3_1994 or MetaCyc_GH7H_3352_MONOMER
   KEGG R00248

3. L-glutamate:NAD+ oxidoreductase (deaminating), EC 1.4.1.2, 1.4.1.3, 1.4.1.4
   H2O + NAD(+) + L-glutamate <-> H(+) + NADH(2-) + NH4(+) + 2-oxoglutarate  (intracellular)
   Genes: Nit79A3_3317 or Nit79A3_1994
   KEGG R00243

4. L-glutamate:NAD+ oxidoreductase (transaminating), EC 1.4.1.14
   H(+) + NADH(2-) + 2-oxoglutarate + L-glutamine zwitterion <-> NAD(+) + 2 L-glutamate  (intracellular)
   Genes: Nit79A3_1994 or Nit79A3_3317
   KEGG R00093

5. L-Glutamate:NADP+ oxidoreductase (transaminating), EC 1.4.1.13
   H(+) + 2-oxoglutarate + L-glutamine zwitterion + NADPH <-> NADP(+) + 2 L-glutamate  (intracellular)
   Genes: Nit79A3_1994 or Nit79A3_3317
   KEGG R00114

6. L-glutamate:ferredoxin oxidoreductase (transaminating), EC 1.4.7.1
   2 H(+) + 2 reduced ferredoxin + 2-oxoglutarate + L-glutamine zwitterion <-> 2 oxidized ferredoxin + 2 L-glutamate  (intracellular)
   Genes: MetaCyc_GH7H_622_MONOMER
   KEGG R00021

7. nitrous-oxide:NADP+ oxidoreductase, EC 1.7.1.14, 1.7.2.5
   H2O + NADP(+) + dinitrogen oxide <-> H(+) + 2 nitric oxide + NADPH  (intracellular)
   Genes: MetaCyc_GH7H_1272_MONOMER
   KEGG R09446

8. nitric-oxide:ferricytochrome-c oxidoreductase, EC 1.7.2.1
   H2O + nitric oxide + ferricytochrome c <-> H(+) + nitrite + ferrocytochrome c  (intracellular)
   Genes: Nit79A3_2335
   KEGG R00783

9. hydroxylamine:ferricytochrome-c oxidoreductase, EC 1.7.2.6
   H2O + 2 ferricytochrome c + hydroxylamine <-> 5 H(+) + nitrite + 2 ferrocytochrome c  (intracellular)
   Genes: Nit79A3_0807 or Nit79A3_0822 or Nit79A3_2942
   KEGG R10164

10. nitric-oxide:oxidized azurin oxidoreductase, EC 1.7.2.1
   H2O + nitric oxide + an oxidized azurin <-> H(+) + nitrite + a reduced azurin  (intracellular)
   Genes: Nit79A3_2335
   KEGG R00785

11. nitrite:acceptor oxidoreductase, EC 1.7.99.4
   nitrite + H2O + an oxidized electron acceptor <-> nitrate + AH2  (intracellular)
   KEGG R00798

12. ammonia,ubiquinol:oxygen oxidoreductase, EC 1.14.99.39
   H(+) + H2O + hydroxylamine + Ubiquinone <-> NH4(+) + dioxygen + Ubiquinol  (intracellular)
   Genes: Nit79A3_0471 or Nit79A3_0472 or Nit79A3_0473 or Nit79A3_1079 or Nit79A3_1080 or Nit79A3_1081 or Nit79A3_1233 or Nit79A3_1595 or Nit79A3_2884 or Nit79A3_2885 or Nit79A3_2886
   KEGG R00148

13. Nitrile aminohydrolase, EC 3.5.5.1, 3.5.5.2, 3.5.5.5, 3.5.5.7
   2 H2O + a nitrile <-> NH4(+) + fatty acid anion  (intracellular)
   Genes: MetaCyc_GH7H_796_MONOMER
   KEGG R00540

14. Carbon-dioxide:ammonia ligase (ADP-forming,carbamate-phosphorylating), EC 6.3.4.16
   3 H(+) + carbamoyl phosphate(2-) + 2 ADP + phosphate <-> CO(2) + NH4(+) + H2O + 2 ATP  (intracellular)
   Genes: MetaCyc_GH7H_632_MONOMER or MetaCyc_GH7H_633_MONOMER
   KEGG R00149

15. carbonate hydro-lyase (carbon-dioxide-forming), EC 1.6.5.4, 4.2.1.1
   H(+) + bicarbonate <-> CO(2) + H2O  (intracellular)
   Genes: Nit79A3_1857 or Nit79A3_1947 or Nit79A3_2122 or Nit79A3_2133 or Nit79A3_2854 or MetaCyc_GH7H_1883_MONOMER or MetaCyc_GH7H_1976_MONOMER or MetaCyc_GH7H_2156_MONOMER or MetaCyc_GH7H_2167_MONOMER or MetaCyc_GH7H_2888_MONOMER
   KEGG R00132, R10092

Subsystem: Nitrogen metabolism